Pentose and glucuronate interconversions in Candidatus Apopatosoma intestinale
Subsystem of 1262966.0 (lanl/friendlyNets), a genome-scale metabolic model of Candidatus Apopatosoma intestinale. It holds 7 reactions and 5 genes.
The model file names no subsystems; reactions are grouped by the subsystem or pathway that their identifiers have in BiGG, VMH, KEGG or MetaCyc, so a group may be only a fragment of its pathway.

- D-Galacturonate <=> D-Tagaturonate in the cytosol. D-Galacturonate aldose-ketose-isomerase (EC 5.3.1.12), encoded by CCZ19953.1.
- galacturonate <=> D-Tagaturonate in the cytosol. D-Galacturonate aldose-ketose-isomerase (EC 5.3.1.12), encoded by CCZ19953.1.
- L-Lyxulose + ATP => L-Xylulose 1-phosphate + ADP + H+ in the cytosol. ATP:L-xylulose 1-phosphotransferase (EC 2.7.1.5), encoded by CCZ20807.1.
- D-Mannonate + NAD <=> D-Fructuronate + NADH + H+ in the cytosol. D-Mannonate:NAD+ 5-oxidoreductase (EC 1.1.1.57), encoded by CCZ19861.1.
- Glucuronate <=> D-Fructuronate in the cytosol. D-glucuronate aldose-ketose-isomerase (EC 5.3.1.12), encoded by CCZ19953.1.
- D-Mannonate => H2O + 2-keto-3-deoxygluconate in the cytosol. D-mannonate hydro-lyase (EC 4.2.1.8), encoded by CCZ20074.1.
- L-Lyxulose <=> L-Lyxose in the cytosol. L-lyxose aldose-ketose-isomerase (EC 5.3.1.-), encoded by CCZ20808.1.

Genes: CCZ19953.1, CCZ20807.1, CCZ19861.1, CCZ20074.1, CCZ20808.1